Galactose metabolism in Mycobacterium intracellulare MOTT-02
Subsystem of Path2Models BMID000000141303, a genome-scale metabolic model of Mycobacterium intracellulare MOTT-02. It holds 13 reactions and 12 genes.
The model assigns no subsystems; reactions are grouped by the KEGG pathway of their KEGG reaction, so a group may be only a fragment of its pathway. Arrows are two-way because the pipeline did not curate directions.

- alpha-D-glucose 6-phosphate(2-) ⇌ alpha-D-glucose 1-phosphate(2-) in the intracellular. alpha-D-Glucose 1-phosphate 1,6-phosphomutase (EC 5.4.2.10, 5.4.2.2, 5.4.2.5, 5.4.2.6, 5.4.2.8), encoded by OCO_38030.
- H(+) + diphosphate(3-) + UDP-D-glucose(2-) ⇌ H(+) + UTP (3-) + alpha-D-glucose 1-phosphate(2-) in the intracellular. UTP:alpha-D-glucose-1-phosphate uridylyltransferase (EC 2.7.7.9), encoded by OCO_09740.
- alpha-D-galactose 1-phosphate(2-) + UDP-D-glucose(2-) ⇌ alpha-D-glucose 1-phosphate(2-) + UDP-alpha-D-galactose in the intracellular. UDP-glucose:alpha-D-galactose-1-phosphate uridylyltransferase (EC 2.7.7.12), encoded by OCO_44470.
- UDP-D-glucose(2-) ⇌ UDP-alpha-D-galactose in the intracellular. UDP-glucose 4-epimerase (EC 5.1.3.2), encoded by OCO_04320 or OCO_31220 or OCO_44950 or OCO_45440.
- H(+) + diphosphate(3-) + UDP-alpha-D-galactose ⇌ H(+) + UTP (3-) + alpha-D-galactose 1-phosphate(2-) in the intracellular. UTP:alpha-D-galactose-1-phosphate uridylyltransferase (EC 2.7.7.10), encoded by OCO_44470.
- H(+) + alpha-D-galactose 1-phosphate(2-) + ADP ⇌ ATP + D-galactopyranose in the intracellular. ATP:D-galactose 1-phosphotransferase (EC 2.7.1.6), encoded by OCO_44460.
- 2 H(+) + D-tagatose 1,6-bisphosphate + UDP ⇌ UTP (3-) + D-tagatofuranose 6-phosphate(2-) in the intracellular. UTP:D-Tagatose 6-phosphate 1-phosphotransferase (EC 2.7.1.11), encoded by OCO_36770.
- H(+) + D-tagatose 1,6-bisphosphate + ADP ⇌ ATP + D-tagatofuranose 6-phosphate(2-) in the intracellular. ATP:D-tagatose-6-phosphate 1-phosphotransferase (EC 2.7.1.11, 2.7.1.144, 2.7.1.145, 2.7.1.56), encoded by OCO_36770.
- 2 H(+) + D-tagatose 1,6-bisphosphate + CDP ⇌ CTP(3-) + D-tagatofuranose 6-phosphate(2-) in the intracellular. CTP:D-Tagatose 6-phosphate 1-phosphotransferase (EC 2.7.1.11), encoded by OCO_36770.
- 2 H(+) + D-tagatose 1,6-bisphosphate + IDP ⇌ ITP(3-) + D-tagatofuranose 6-phosphate(2-) in the intracellular. ITP:D-Tagatose 6-phosphate 1-phosphotransferase (EC 2.7.1.11), encoded by OCO_36770.
- H(+) + alpha-D-glucose 6-phosphate(2-) + ADP ⇌ ATP + alpha-D-glucose in the intracellular. ATP:alpha-D-glucose 6-phosphotransferase (EC 2.7.1.1, 2.7.1.2), encoded by OCO_44040 or OCO_34240.
- H2O + alpha-D-glucose 6-phosphate(2-) ⇌ phosphate + alpha-D-glucose in the intracellular. alpha-D-Glucose 6-phosphate phosphohydrolase (EC 3.1.3.9), encoded by OCO_34240 or OCO_44040.
- sucrose + H2O ⇌ beta-D-fructofuranose + D-glucopyranose in the intracellular. sucrose glucohydrolase (EC 3.2.1.10, 3.2.1.20, 3.2.1.26, 3.2.1.48), encoded by OCO_17650.

Genes: OCO_38030, OCO_44040, OCO_34240, OCO_09740, OCO_36770, OCO_17650, OCO_04320, OCO_31220, OCO_44950, OCO_45440, OCO_44470, OCO_44460